One subsystem of Methanothermobacter_A_sp_ (MetabioinfomicsLab/Sanguineti_2025_code), a genome-scale metabolic model of an organism or community that the file does not name: 8 reactions and 1 gene.

1. Acetamide amidohydrolase, EC 3.5.1.4
   H2O + Acetamide -> NH3 + Acetate  (cytosol)
   Genes: mca_mca_bin_63425_contig_158129_1171_365
   KEGG R00321; MetaNetX MNXR95815

2. 2-phenylacetamide amidohydrolase, EC 3.5.1.4
   H+ + H2O + 2-Phenylacetamide -> NH3 + PACT  (cytosol)
   Genes: mca_mca_bin_63425_contig_158129_1171_365
   KEGG R02540; MetaNetX MNXR95813

3. Indole-3-acetamide amidohydrolase, EC 3.5.1.4
   H2O + Indole-3-acetamide -> NH3 + Indoleacetate  (cytosol)
   Genes: mca_mca_bin_63425_contig_158129_1171_365
   KEGG R03096; MetaNetX MNXR95814

4. 4-Guanidinobutanamide amidohydrolase, EC 3.5.1.4
   H2O + 4-Guanidinobutanamide -> NH3 + 4-Guanidinobutanoate  (cytosol)
   Genes: mca_mca_bin_63425_contig_158129_1171_365
   KEGG R03180; MetaNetX MNXR95812

5. AMID5, EC 3.5.1.4
   H2O + Acrylamide -> NH3 + Acrylate  (cytosol)
   Genes: mca_mca_bin_63425_contig_158129_1171_365
   KEGG R05551; MetaNetX MNXR95816

6. Acylamide aminohydrolase, EC 3.5.1.4
   H2O + Benzamide -> NH3 + Benzoate  (cytosol)
   Genes: mca_mca_bin_63425_contig_158129_1171_365
   KEGG R05590; MetaNetX MNXR109702

7. Monocarboxylic acid amide amidohydrolase, EC 3.5.1.4
   H2O + Monocarboxylic acid amide -> NH3 + Carboxylic acid  (cytosol)
   Genes: mca_mca_bin_63425_contig_158129_1171_365
   KEGG R03909; MetaNetX MNXR108518

8. Nicotinamidase, EC 3.5.1.4
   H2O + Nicotinamide -> NH3 + Niacin  (cytosol)
   Genes: mca_mca_bin_63425_contig_158129_1171_365

Subsystem: L-arginine degradation X (arginine monooxygenase pathway)